CP012830 (sDiegoMart/coralme): Cysteine and methionine metabolism
Organism: an organism or community that the file does not name
3 reactions and 2 genes.
The model file names no subsystems; reactions are grouped by the subsystem or pathway that their identifiers have in BiGG, VMH, KEGG or MetaCyc, so a group may be only a fragment of its pathway.

- O2 + 1,2-dihydroxy-3-keto-5-methylthiopentene => 2 H+ + Formate + 2-keto-4-methylthiobutyrate in the cytosol. 1,2-dihydroxy-5-(methylthio)pent-1-en-3-one:oxygen oxidoreductase (EC 1.13.11.54, 1.13.11.53), encoded by G_PA14_42730.
- O2 + 1,2-dihydroxy-3-keto-5-methylthiopentene <=> 2 H+ + Formate + CO + 3-Methylthiopropionate in the cytosol. 1,2-dihydroxy-5-(methylthio)pent-1-en-3-one:oxygen oxidoreductase (EC 1.13.11.54, 1.13.11.53), encoded by G_PA14_42730.
- H2O + N-Formyl-L-methionine <=> Formate + L-Methionine in the cytosol. N-Formyl-L-methionine amidohydrolase (EC 3.5.1.88), encoded by G_PA14_49870.